AGORA2 Enterococcus faecium EnGen0318: Purine catabolism
Organism: Enterococcus faecium EnGen0318
15 reactions and 18 genes.

reaction | equation | compartment | EC | gene rule | PMID
5AIZCDC: 5aizc decarboxylase | 5-amino-1-(5-phospho-D-ribosyl)imidazole-4-carboxylate + H+ → 5-amino-1-(5-phospho-D-ribosyl)imidazole + CO2 | cytosol | 4.1.1.21 | (UKI_RS17915 and UKI_RS17910) or UKI_RS17910 or UKI_RS17915 or (tdc or WP_002287561.1) | -
5HISAH: 5-Hydroxyisourate amidohydrolase | 5-Hydroxyisourate + H2O ⇌ 5-Hydroxy-2-oxo-4-ureido-2,5-dihydro-1H-imidazole-5-carboxylate + H+ | cytosol | - | E6A31_RS06350 or UKI_RS17175 | -
ADA: Adenosine Deaminase | Adenosine + H2O + H+ → Inosine + Ammonium | cytosol | 3.5.4.4 | E6A31_RS07725 | -
PUNP5: Purine-Nucleoside Phosphorylase (Inosine) | Inosine + phosphate ⇌ Hypoxanthine + alpha-D-Ribose 1-phosphate | cytosol | 2.4.2.1, 2.4.2.15 | (UKI_RS04240 or UKI_RS04245) or (deoD or E6A31_RS00285) | -
PUNP6: Purine-Nucleoside Phosphorylase (Deoxyinosine) | Deoxyinosine + phosphate ⇌ 2-Deoxy-D-ribose 1-phosphate + Hypoxanthine | cytosol | 2.4.2.1, 2.4.2.4 | (UKI_RS04245 or UKI_RS04240) or (E6A31_RS00285 or deoD) | -
PUNP2: Purine-Nucleoside Phosphorylase (Deoxyadenosine) | 2-deoxyadenosine + phosphate ⇌ 2-Deoxy-D-ribose 1-phosphate + Adenine | cytosol | 2.4.2.1 | (UKI_RS04240 or UKI_RS04245) or (E6A31_RS00285 or deoD) | -
PUNP4: Purine-Nucleoside Phosphorylase (Deoxyguanosine) | Deoxyguanosine + phosphate ⇌ 2-Deoxy-D-ribose 1-phosphate + Guanine | cytosol | 2.4.2.1, 2.4.2.4 | (UKI_RS04245 or UKI_RS04240) or (E6A31_RS00285 or deoD) | -
GUAD: Guanine Deaminase | Guanine + H2O + H+ → Ammonium + Xanthine | cytosol | 3.5.4.3 | E6A31_RS07725 | -
XNTHNH: Xanthine hydrolysis | H2O + Xanthine ⇌ 5-Ureido-4-imidazole carboxylate + H+ | cytosol | - | UKI_RS16815 | -
XPPT: xanthine phosphoribosyltransferase | 5-Phospho-alpha-D-ribose 1-diphosphate + Xanthine → Diphosphate + Xanthosine 5-phosphate | cytosol | 2.4.2.22, 2.4.2.8 | UKI_RS13335 or (E6A31_RS05590 or UKI_RS17925) | -
PUNP3: Purine-Nucleoside Phosphorylase (Guanosine) | Guanosine + phosphate ⇌ Guanine + alpha-D-Ribose 1-phosphate | cytosol | 2.4.2.1, 2.4.2.15 | (UKI_RS04240 or UKI_RS04245) or (E6A31_RS00285 or deoD) | -
PNSDOPRT: Purine nucleoside:orthophosphate ribosyltransferase | Nebularine + phosphate ⇌ Purine + alpha-D-Ribose 1-phosphate | cytosol | - | deoD or E6A31_RS00285 | -
URNRT: Urate-3-ribonucleoside:orthophosphate D-ribosyltransferase | phosphate + Urate-3-ribonucleoside ⇌ alpha-D-Ribose 1-phosphate + Urate | cytosol | - | E6A31_RS00245 or UKI_RS04200 | -
ADNUC: adenosine hydrolase | Adenosine + H2O → Adenine + D-ribose | cytosol | 3.2.2.8 | WP_002296444.1 | -
FGLYH: N-Formiminoglycine hydroxylase | N-Formimidoylglycine ⇌ 4-Imidazolone + H2O + H+ | cytosol | - | UKI_RS16815 | -

Genes: UKI_RS17915, UKI_RS17910, tdc, WP_002287561.1, E6A31_RS06350, UKI_RS17175, E6A31_RS07725, WP_002296444.1, UKI_RS16815, deoD, E6A31_RS00285, UKI_RS04240, UKI_RS04245, E6A31_RS00245, UKI_RS04200, UKI_RS13335, E6A31_RS05590, UKI_RS17925